Flavonoid biosynthesis in Selaginella moellendorffii
Subsystem of Selaginella_moellendorffii_SEED_model (dengxiao01/model_contorl), a genome-scale metabolic model of Selaginella moellendorffii. It holds 4 reactions and 52 genes.
The model file names no subsystems; reactions are grouped by the subsystem or pathway that their identifiers have in BiGG, VMH, KEGG or MetaCyc, so a group may be only a fragment of its pathway.

1. Malonyl-CoA:4-Coumaroyl-CoA malonyltransferase(cyclizing), EC 2.3.1.74
   3 H+ + 3 Malonyl-CoA + 4-Coumaroyl-CoA -> 4 CoA + 3 CO2 + Isosalipurpol  (cytosol_0)
   Genes: 231846 or 270496 or 230794 or 403771

2. Malonyl-CoA:4-Coumaroyl-CoA malonyltransferase(cyclizing), EC 2.3.1.74
   3 H+ + 3 Malonyl-CoA + 4-Coumaroyl-CoA -> 4 CoA + 3 CO2 + Isosalipurpol  (nucleus_0)
   Genes: 231846 or 270496 or 230794 or 403771

3. Malonyl-CoA:4-Coumaroyl-CoA malonyltransferase(cyclizing), EC 2.3.1.74
   3 H+ + 3 Malonyl-CoA + 4-Coumaroyl-CoA -> 4 CoA + 3 CO2 + Isosalipurpol  (endoplasmic_Reticulum_0)
   Genes: 231846 or 270496 or 230794 or 403771

4. flavonoid,NADPH:oxygen oxidoreductase (3'-hydroxylating), EC 1.14.13.21, 1.14.13.88
   NADPH + O2 + H+ + Naringenin -> H2O + NADP + Eriodictyol  (endoplasmic_Reticulum_0)
   Genes: 113757 or 124314 or 113134 or 421431 or 183227 or 159093 or 118026 or 111866 or 78428 or 421437 or 128662 or 158927 or 113883 or 422497 or 166299 or 12447 or 161090 or 159100 or 169986 or 115634 or 426456 or 78600 or 116301 or 12440 or 445434 or 116408 or 165663 or 166599 or 271116 or 158157 or 117816 or 271925 or 82394 or 86187 or 81338 or 78340 or 267088 or 85436 or 427487 or 12450 or 118120 or 64553 or 230667 or 102826 or 20611 or 85404 or 117920 or 126936

Genes: 231846, 270496, 230794, 403771, 113757, 124314, 113134, 421431, 183227, 159093, 118026, 111866, 78428, 421437, 128662, 158927, 113883, 422497, 166299, 12447, 161090, 159100, 169986, 115634, 426456, 78600, 116301, 12440, 445434, 116408, 165663, 166599, 271116, 158157, 117816, 271925, 82394, 86187, 81338, 78340, 267088, 85436, 427487, 12450, 118120, 64553, 230667, 102826, 20611, 85404, 117920, 126936